Ascorbate and aldarate metabolism in Methanosarcina barkeri (strain Fusaro / DSM 804)
Subsystem of Path2Models BMID000000141200, a genome-scale metabolic model of Methanosarcina barkeri (strain Fusaro / DSM 804). It holds 3 reactions and 2 genes.
The model assigns no subsystems; reactions are grouped by the KEGG pathway of their KEGG reaction, so a group may be only a fragment of its pathway. Arrows are two-way because the pipeline did not curate directions.

1. 2,5-dioxopentanoate:NADP+ 5-oxidoreductase (MNXR5727_i), EC 1.2.1.-, 1.2.1.26, 1.2.1.3
   H2O + NADP(+) + 2,5-dioxopentanoate <=> 2 H(+) + 2-oxoglutarate + NADPH  (intracellular)
   Genes: Mbar_A2387

2. UDP-glucose:NAD+ 6-oxidoreductase (MNXR24865_i), EC 1.1.1.22
   H2O + UDP-D-glucose(2-) + 2 NAD(+) <=> 3 H(+) + 2 NADH(2-) + UDP-alpha-D-glucuronate(3-)  (intracellular)
   Genes: Mbar_A1120

3. D-Glucuronolactone:NAD+ oxidoreductase (MNXR31570_i), EC 1.2.1.3
   3 H(+) + NADH(2-) + D-glucarate <=> D-glucurono-6,3-lactone + 2 H2O + NAD(+)  (intracellular)
   Genes: Mbar_A2387

Genes: Mbar_A1120, Mbar_A2387